AGORA2 Escherichia coli 96 0939: Transport, periplasmatic (part 5 of 6)
Organism: Escherichia coli 96 0939
1140 reactions.

762. 3-(n-Morpholino)Propanesulfonic Acid diffusion extracellular to periplasm (MOPStex)
   3-(n-Morpholino)Propanesulfonic Acid [extracellular space] <-> 3-(n-Morpholino)Propanesulfonic Acid [periplasm]

763. MOPS transport via ABC system, periplasmatic (MOPSabcpp)
   ATP [cytosol] + H2O [cytosol] + 3-(n-Morpholino)Propanesulfonic Acid [periplasm] -> ADP [cytosol] + H+ [cytosol] + 3-(n-Morpholino)Propanesulfonic Acid [cytosol] + phosphate [cytosol]

764. Menaquinone 7 secretion, periplasmatic (MQN7tepp)
   Menaquinone 7 [cytosol] -> Menaquinone 7 [periplasm]

765. Menaquinone 7 diffusion extracellular to periplasm (MQN7tex)
   Menaquinone 7 [extracellular space] <-> Menaquinone 7 [periplasm]

766. Morphine 3-Glucuronide diffusion extracellular to periplasm (MRPHN_3GLCtex)
   Morphine 3-Glucuronide [extracellular space] <-> Morphine 3-Glucuronide [periplasm]

767. Glucuronate transport in via proton symport Morphine 3-Glucuronide, periplasmatic (MRPHN_3GLCt2pp)
   H+ [periplasm] + Morphine 3-Glucuronide [periplasm] -> H+ [cytosol] + Morphine 3-Glucuronide [cytosol]

768. Morphine 6-Glucuronide diffusion extracellular to periplasm (MRPHN_6GLCtex)
   Morphine 6-Glucuronide [extracellular space] <-> Morphine 6-Glucuronide [periplasm]

769. Glucuronate transport in via proton symport Morphine 6-Glucuronide, periplasmatic (MRPHN_6GLCt2pp)
   H+ [periplasm] + Morphine 6-Glucuronide [periplasm] -> H+ [cytosol] + Morphine 6-Glucuronide [cytosol]

770. beta-glucuronidase reaction product export Morphine, periplasmatic (MRPHNtepp)
   Morphine [cytosol] -> Morphine [periplasm]

771. Morphine diffusion extracellular to periplasm (MRPHNtex)
   Morphine [extracellular space] <-> Morphine [periplasm]

772. methanesulfonate diffusion extracellular to periplasm (MSO3tex)
   methanesulfonate [extracellular space] <-> methanesulfonate [periplasm]

773. methanesulfonate transport via ABC system (periplasm), periplasmatic (MSO3abcpp)
   ATP [cytosol] + H2O [cytosol] + methanesulfonate [periplasm] -> ADP [cytosol] + H+ [cytosol] + methanesulfonate [cytosol] + phosphate [cytosol]

774. Transport of Thf, Extracellular , periplasmatic (MTHFTepp)
   5-Methyltetrahydrofolate [cytosol] -> 5-Methyltetrahydrofolate [periplasm]

775. Metronidazole Beta-D-Glucuronide diffusion extracellular to periplasm (MTZ_GLCtex)
   Metronidazole Beta-D-Glucuronide [extracellular space] <-> Metronidazole Beta-D-Glucuronide [periplasm]

776. Glucuronate transport in via proton symport Metronidazole Beta-D-Glucuronide, periplasmatic (MTZ_GLCt2pp)
   H+ [periplasm] + Metronidazole Beta-D-Glucuronide [periplasm] -> H+ [cytosol] + Metronidazole Beta-D-Glucuronide [cytosol]

777. beta-glucuronidase reaction product export Metronidazole, periplasmatic (MTZtepp)
   Metronidazole [cytosol] -> Metronidazole [periplasm]

778. Metronidazole diffusion extracellular to periplasm (MTZtex)
   Metronidazole [extracellular space] <-> Metronidazole [periplasm]

779. Sodium diffusion extracellular to periplasm (NA1tex)
   Sodium [extracellular space] <-> Sodium [periplasm]

780. Nicotinic acid transport by proton symport reversible, periplasmatic (NACt2rpp)
   H+ [cytosol] + Nicotinate [cytosol] <-> H+ [periplasm] + Nicotinate [periplasm]

781. Nicotinate diffusion extracellular to periplasm (NACtex)
   Nicotinate [extracellular space] <-> Nicotinate [periplasm]

782. Sodium Proton Antiporter (H:Na Is 1:1), periplasmatic (NAt3_1pp)
   H+ [periplasm] + Sodium [cytosol] <-> H+ [cytosol] + Sodium [periplasm]

783. Nicotinamide transport by proton symport reversible, periplasmatic (NCAMt2rpp)
   H+ [cytosol] + Nicotinamide [cytosol] <-> H+ [periplasm] + Nicotinamide [periplasm]

784. Nicotinamide diffusion extracellular to periplasm (NCAMtex)
   Nicotinamide [extracellular space] <-> Nicotinamide [periplasm]

785. Nitrosochloramphenicol diffusion extracellular to periplasm (NCHLPHNCLtex)
   Nitrosochloramphenicol [extracellular space] <-> Nitrosochloramphenicol [periplasm]

786. Transport of Ammonium ion, periplasmatic (NH4tbpp)
   Ammonium [periplasm] <-> Ammonium [cytosol]

787. Ammonium diffusion extracellular to periplasm (NH4tex)
   Ammonium [extracellular space] <-> Ammonium [periplasm]

788. NMN diffusion extracellular to periplasm (NMNtex)
   NMN [extracellular space] <-> NMN [periplasm]

789. NMN permease, periplasmatic (NMNPpp)
   NMN [periplasm] -> NMN [cytosol]

790. Nitrite diffusion extracellular to periplasm (NO2tex)
   Nitrite [extracellular space] <-> Nitrite [periplasm]

791. nitrite transport in via proton symport, irreversible, periplasmatic (NO2t2pp)
   H+ [periplasm] + Nitrite [periplasm] -> H+ [cytosol] + Nitrite [cytosol]

792. nitrate transport in via nitrite antiport, periplasmatic (NO3t7pp)
   Nitrite [cytosol] + Nitrate [periplasm] -> Nitrite [periplasm] + Nitrate [cytosol]

793. Nitrate diffusion extracellular to periplasm (NO3tex)
   Nitrate [extracellular space] <-> Nitrate [periplasm]

794. nitrate transport via ABC system, periplasmatic (NO3abcpp), EC 3.6.3.26
   ATP [cytosol] + H2O [cytosol] + Nitrate [periplasm] -> ADP [cytosol] + H+ [cytosol] + Nitrate [cytosol] + phosphate [cytosol]

795. nitrate transport in via proton symport, periplasmatic (NO3t2pp)
   H+ [periplasm] + Nitrate [periplasm] -> H+ [cytosol] + Nitrate [cytosol]

796. Nisoldipine (M5) Glucuronide diffusion extracellular to periplasm (NSLDP_M5_GLCtex)
   Nisoldipine (M5) Glucuronide [extracellular space] <-> Nisoldipine (M5) Glucuronide [periplasm]

797. Glucuronate transport in via proton symport Nisoldipine (M5) Glucuronide, periplasmatic (NSLDP_M5_GLCt2pp)
   H+ [periplasm] + Nisoldipine (M5) Glucuronide [periplasm] -> H+ [cytosol] + Nisoldipine (M5) Glucuronide [cytosol]

798. beta-glucuronidase reaction product export Nisoldipine (M5), periplasmatic (NSLDP_M5tepp)
   Nisoldipine (M5) [cytosol] -> Nisoldipine (M5) [periplasm]

799. Nisoldipine (M5) diffusion extracellular to periplasm (NSLDP_M5tex)
   Nisoldipine (M5) [extracellular space] <-> Nisoldipine (M5) [periplasm]

800. Norverapamil Glucuronide diffusion extracellular to periplasm (NVERP_GLCtex)
   Norverapamil Glucuronide [extracellular space] <-> Norverapamil Glucuronide [periplasm]

801. Glucuronate transport in via proton symport Norverapamil Glucuronide, periplasmatic (NVERP_GLCt2pp)
   H+ [periplasm] + Norverapamil Glucuronide [periplasm] -> H+ [cytosol] + Norverapamil Glucuronide [cytosol]

802. Norverapamil diffusion extracellular to periplasm (NVERPtex)
   Norverapamil [extracellular space] <-> Norverapamil [periplasm]

803. Nitrazepam, Benzalin, Neozepam diffusion extracellular to periplasm (NZPtex)
   Nitrazepam, Benzalin, Neozepam [extracellular space] <-> Nitrazepam, Benzalin, Neozepam [periplasm]

804. N-Hydroxylated Phenacetin Glucuronide diffusion extracellular to periplasm (N_OH_PHTN_GLCtex)
   N-Hydroxylated Phenacetin Glucuronide [extracellular space] <-> N-Hydroxylated Phenacetin Glucuronide [periplasm]

805. Glucuronate transport in via proton symport N-Hydroxylated Phenacetin Glucuronide, periplasmatic (N_OH_PHTN_GLCt2pp)
   N-Hydroxylated Phenacetin Glucuronide [periplasm] + H+ [periplasm] -> N-Hydroxylated Phenacetin Glucuronide [cytosol] + H+ [cytosol]

806. beta-glucuronidase reaction product export N-Hydroxylated Phenacetin, periplasmatic (N_OH_PHTNtepp)
   N-Hydroxylated Phenacetin [cytosol] -> N-Hydroxylated Phenacetin [periplasm]

807. N-Hydroxylated Phenacetin diffusion extracellular to periplasm (N_OH_PHTNtex)
   N-Hydroxylated Phenacetin [extracellular space] <-> N-Hydroxylated Phenacetin [periplasm]

808. O2 transport in via diffusion, periplasmatic (O2t5ipp)
   O2 [periplasm] -> O2 [cytosol]

809. O2 diffusion extracellular to periplasm (O2tex)
   O2 [extracellular space] <-> O2 [periplasm]

810. octadecanoate (n-C18:0) diffusion extracellular to periplasm (OCDCAtex)
   octadecanoate (n-C18:0) [extracellular space] <-> octadecanoate (n-C18:0) [periplasm]

811. Octadecanoate transport via proton symport, periplasmatic (OCDCAt2pp)
   H+ [periplasm] + octadecanoate (n-C18:0) [periplasm] -> H+ [cytosol] + octadecanoate (n-C18:0) [cytosol]

812. O-Desmethylepigalantamine Glucuronide diffusion extracellular to periplasm (ODSM_EGLTMN_GLCtex)
   O-Desmethylepigalantamine Glucuronide [extracellular space] <-> O-Desmethylepigalantamine Glucuronide [periplasm]

813. Glucuronate transport in via proton symport O-Desmethylepigalantamine Glucuronide, periplasmatic (ODSM_EGLTMN_GLCt2pp)
   H+ [periplasm] + O-Desmethylepigalantamine Glucuronide [periplasm] -> H+ [cytosol] + O-Desmethylepigalantamine Glucuronide [cytosol]

814. beta-glucuronidase reaction product export O-Desmethylepigalantamine, periplasmatic (ODSM_EGLTMNtepp)
   O-Desmethylepigalantamine [cytosol] -> O-Desmethylepigalantamine [periplasm]

815. O-Desmethylepigalantamine diffusion extracellular to periplasm (ODSM_EGLTMNtex)
   O-Desmethylepigalantamine [extracellular space] <-> O-Desmethylepigalantamine [periplasm]

816. O-Desmethylgalantamine Glucuronide diffusion extracellular to periplasm (ODSM_GLTMN_GLCtex)
   O-Desmethylgalantamine Glucuronide [extracellular space] <-> O-Desmethylgalantamine Glucuronide [periplasm]

817. Glucuronate transport in via proton symport O-Desmethylgalantamine Glucuronide, periplasmatic (ODSM_GLTMN_GLCt2pp)
   H+ [periplasm] + O-Desmethylgalantamine Glucuronide [periplasm] -> H+ [cytosol] + O-Desmethylgalantamine Glucuronide [cytosol]

818. beta-glucuronidase reaction product export O-Desmethylgalantamine, periplasmatic (ODSM_GLTMNtepp)
   O-Desmethylgalantamine [cytosol] -> O-Desmethylgalantamine [periplasm]

819. O-Desmethylgalantamine diffusion extracellular to periplasm (ODSM_GLTMNtex)
   O-Desmethylgalantamine [extracellular space] <-> O-Desmethylgalantamine [periplasm]

820. Etravarine Monohydroxylated Glucuronide (M7) diffusion extracellular to periplasm (OH_ETR_GLCtex)
   Etravarine Monohydroxylated Glucuronide (M7) [extracellular space] <-> Etravarine Monohydroxylated Glucuronide (M7) [periplasm]

821. Glucuronate transport in via proton symport Etravarine Monohydroxylated Glucuronide (M7), periplasmatic (OH_ETR_GLCt2pp)
   H+ [periplasm] + Etravarine Monohydroxylated Glucuronide (M7) [periplasm] -> H+ [cytosol] + Etravarine Monohydroxylated Glucuronide (M7) [cytosol]

822. beta-glucuronidase reaction product export Etravarine Monohydroxylated (M1  M2  M3), periplasmatic (OH_ETRtepp)
   Etravarine Monohydroxylated (M1, M2, M3) [cytosol] -> Etravarine Monohydroxylated (M1, M2, M3) [periplasm]

823. Etravarine Monohydroxylated (M1, M2, M3) diffusion extracellular to periplasm (OH_ETRtex)
   Etravarine Monohydroxylated (M1, M2, M3) [extracellular space] <-> Etravarine Monohydroxylated (M1, M2, M3) [periplasm]

824. Phenobarbital O-Glucuronide diffusion extracellular to periplasm (OH_PBL_GLCtex)
   Phenobarbital O-Glucuronide [extracellular space] <-> Phenobarbital O-Glucuronide [periplasm]

825. Glucuronate transport in via proton symport Phenobarbital O-Glucuronide, periplasmatic (OH_PBL_GLCt2pp)
   H+ [periplasm] + Phenobarbital O-Glucuronide [periplasm] -> H+ [cytosol] + Phenobarbital O-Glucuronide [cytosol]

826. beta-glucuronidase reaction product export P-Hydroxyphenobarbital, periplasmatic (OH_PBLtepp)
   P-Hydroxyphenobarbital [cytosol] -> P-Hydroxyphenobarbital [periplasm]

827. P-Hydroxyphenobarbital diffusion extracellular to periplasm (OH_PBLtex)
   P-Hydroxyphenobarbital [extracellular space] <-> P-Hydroxyphenobarbital [periplasm]

828. Oxalate secretion by diffusion, periplasmatic (OXAtepp)
   oxalate(2-) [cytosol] -> oxalate(2-) [periplasm]

829. oxalate(2-) diffusion extracellular to periplasm (OXAtex)
   oxalate(2-) [extracellular space] <-> oxalate(2-) [periplasm]

830. phenylacetate diffusion extracellular to periplasm (PACtex)
   phenylacetate [extracellular space] <-> phenylacetate [periplasm]

831. phenylacetate transport in via proton symporter, periplasmatic (PACt2rpp)
   H+ [periplasm] + phenylacetate [periplasm] <-> H+ [cytosol] + phenylacetate [cytosol]

832. Lead diffusion extracellular to periplasm (PBtex)
   Lead [extracellular space] <-> Lead [periplasm]

833. Lead (Pb+2) ABC transporter, periplasmatic (PBtpp)
   ATP [cytosol] + H2O [cytosol] + Lead [cytosol] -> ADP [cytosol] + H+ [cytosol] + Lead [periplasm] + phosphate [cytosol]

834. p-Cresol diffusion extracellular to periplasm (PCRESOLtex)
   p-Cresol [extracellular space] <-> p-Cresol [periplasm]

835. p-cresol transport via proton symport, periplasmatic (PCRESOLt2rpp)
   H+ [periplasm] + p-Cresol [periplasm] <-> H+ [cytosol] + p-Cresol [cytosol]

836. Protoheme diffusion extracellular to periplasm (PHEMEtex)
   Protoheme [extracellular space] <-> Protoheme [periplasm]

837. Heme transport via ABC system, periplasmatic (HEMEtipp)
   ATP [cytosol] + H2O [cytosol] + Protoheme [periplasm] -> ADP [cytosol] + H+ [cytosol] + Protoheme [cytosol] + phosphate [cytosol]

838. L-phenylalanine diffusion extracellular to periplasm (PHE_Ltex)
   L-phenylalanine [extracellular space] <-> L-phenylalanine [periplasm]

839. L-phenylalanine transport via proton symport, periplasmatic (PHEt2pp)
   H+ [periplasm] + L-phenylalanine [periplasm] -> H+ [cytosol] + L-phenylalanine [cytosol]

840. Transport of L-Phenylalanine  via Diffusion, periplasmatic (PHEtecpp)
   L-phenylalanine [periplasm] <-> L-phenylalanine [cytosol]

841. 3-(3-Hydroxyphenyl)Propionate Glucuronide diffusion extracellular to periplasm (PHPPA_GLCtex)
   3-(3-Hydroxyphenyl)Propionate Glucuronide [extracellular space] <-> 3-(3-Hydroxyphenyl)Propionate Glucuronide [periplasm]

842. Glucuronate transport in via proton symport 3-(3-Hydroxyphenyl)Propionate Glucuronide, periplasmatic (PHPPA_GLCt2pp)
   H+ [periplasm] + 3-(3-Hydroxyphenyl)Propionate Glucuronide [periplasm] -> H+ [cytosol] + 3-(3-Hydroxyphenyl)Propionate Glucuronide [cytosol]

843. beta-glucuronidase reaction product export 3-(3-hydroxyphenyl)propionate, periplasmatic (PHPPAtepp)
   p-hydroxyphenylpropionic acid [cytosol] -> p-hydroxyphenylpropionic acid [periplasm]

844. p-hydroxyphenylpropionic acid diffusion extracellular to periplasm (PHPPAtex)
   p-hydroxyphenylpropionic acid [extracellular space] <-> p-hydroxyphenylpropionic acid [periplasm]

845. Phenacetin Glucuronide diffusion extracellular to periplasm (PHTN_GLCtex)
   Phenacetin Glucuronide [extracellular space] <-> Phenacetin Glucuronide [periplasm]

846. Glucuronate transport in via proton symport Phenacetin Glucuronide, periplasmatic (PHTN_GLCt2pp)
   H+ [periplasm] + Phenacetin Glucuronide [periplasm] -> H+ [cytosol] + Phenacetin Glucuronide [cytosol]

847. Pimelate diffusion extracellular to periplasm (PIMEtex)
   Pimelate [extracellular space] <-> Pimelate [periplasm]

848. pimelate transport via diffusion, reversible, periplasmatic (PIMEtrpp)
   Pimelate [periplasm] <-> Pimelate [cytosol]

849. phosphate transport via ABC system, periplasmatic (PIabcpp)
   ATP [cytosol] + H2O [cytosol] + phosphate [periplasm] -> ADP [cytosol] + H+ [cytosol] + 2 phosphate [cytosol]

850. PIt6b irreversible, periplasmatic (PIt6bipp)
   H+ [periplasm] + phosphate [periplasm] -> H+ [cytosol] + phosphate [cytosol]

851. PIt7ir, periplasmatic (PIt7irpp)
   3 Sodium [periplasm] + phosphate [periplasm] -> 3 Sodium [cytosol] + phosphate [cytosol]

852. hydrogenphosphate diffusion extracellular to periplasm (PItex)
   phosphate [extracellular space] <-> phosphate [periplasm]

853. (R)-Pantothenate diffusion extracellular to periplasm (PNTO_Rtex)
   (R)-Pantothenate [extracellular space] <-> (R)-Pantothenate [periplasm]

854. Pantothenate sodium symporter, periplasmatic (PNTOt4pp)
   Sodium [periplasm] + (R)-Pantothenate [periplasm] -> Sodium [cytosol] + (R)-Pantothenate [cytosol]

855. Propionate transport via proton symport reversible, periplasmatic (PPAt2rpp)
   H+ [cytosol] + Propionate [cytosol] <-> H+ [periplasm] + Propionate [periplasm]

856. propionate diffusion extracellular to periplasm (PPAtex)
   Propionate [extracellular space] <-> Propionate [periplasm]

857. Diphosphate exporter, periplasmatic (PPItepp)
   Diphosphate [cytosol] -> Diphosphate [periplasm]

858. Diphosphate diffusion extracellular to periplasm (PPItex)
   Diphosphate [extracellular space] <-> Diphosphate [periplasm]

859. Phenylpropanoate diffusion extracellular to periplasm (PPPNtex)
   Phenylpropanoate [extracellular space] <-> Phenylpropanoate [periplasm]

860. 3-phenylpropionate transport via proton symport, reversible, periplasmatic (PPPNt2rpp)
   H+ [periplasm] + Phenylpropanoate [periplasm] <-> H+ [cytosol] + Phenylpropanoate [cytosol]

861. Probenecid Acyl Beta-D-Glucuronide diffusion extracellular to periplasm (PROB_GLCtex)
   Probenecid Acyl Beta-D-Glucuronide [extracellular space] <-> Probenecid Acyl Beta-D-Glucuronide [periplasm]

862. Glucuronate transport in via proton symport Probenecid Acyl Beta-D-Glucuronide, periplasmatic (PROB_GLCt2pp)
   H+ [periplasm] + Probenecid Acyl Beta-D-Glucuronide [periplasm] -> H+ [cytosol] + Probenecid Acyl Beta-D-Glucuronide [cytosol]

863. beta-glucuronidase reaction product export Probenecid, periplasmatic (PROBtepp)
   Probenecid [cytosol] -> Probenecid [periplasm]

864. Probenecid diffusion extracellular to periplasm (PROBtex)
   Probenecid [extracellular space] <-> Probenecid [periplasm]

865. Prontosil Glucuronide diffusion extracellular to periplasm (PRONT_GLCtex)
   Prontosil Glucuronide [extracellular space] <-> Prontosil Glucuronide [periplasm]

866. Glucuronate transport in via proton symport Prontosil Glucuronide, periplasmatic (PRONT_GLCt2pp)
   H+ [periplasm] + Prontosil Glucuronide [periplasm] -> H+ [cytosol] + Prontosil Glucuronide [cytosol]

867. beta-glucuronidase reaction product export Prontosil, periplasmatic (PRONTtepp)
   Prontosil [cytosol] -> Prontosil [periplasm]

868. Prontosil diffusion extracellular to periplasm (PRONTtex)
   Prontosil [extracellular space] <-> Prontosil [periplasm]

869. Propranolol Glucuronide diffusion extracellular to periplasm (PROPL_GLCtex)
   Propranolol Glucuronide [extracellular space] <-> Propranolol Glucuronide [periplasm]

870. Glucuronate transport in via proton symport Propranolol Glucuronide, periplasmatic (PROPL_GLCt2pp)
   H+ [periplasm] + Propranolol Glucuronide [periplasm] -> H+ [cytosol] + Propranolol Glucuronide [cytosol]

871. beta-glucuronidase reaction product export Propranolol, periplasmatic (PROPLtepp)
   Propranolol [cytosol] -> Propranolol [periplasm]

872. Propranolol diffusion extracellular to periplasm (PROPLtex)
   Propranolol [extracellular space] <-> Propranolol [periplasm]

873. L-proline diffusion extracellular to periplasm (PRO_Ltex)
   L-proline [extracellular space] <-> L-proline [periplasm]

874. Transport of Proline via Pat4, periplasmatic (PROPAT4tepp)
   L-proline [periplasm] <-> L-proline [cytosol]

875. L-proline transport via ABC system, periplasmatic (PROabcpp)
   ATP [cytosol] + H2O [cytosol] + L-proline [periplasm] -> ADP [cytosol] + H+ [cytosol] + phosphate [cytosol] + L-proline [cytosol]

876. L proline transport in via proton symport, periplasmatic (PROt2pp)
   H+ [periplasm] + L-proline [periplasm] -> H+ [cytosol] + L-proline [cytosol]

877. Na+/Proline-L Symporter, periplasmatic (PROt4pp)
   Sodium [periplasm] + L-proline [periplasm] -> Sodium [cytosol] + L-proline [cytosol]

878. Paroxetine Mii Glucuronide diffusion extracellular to periplasm (PRX_MII_GLCtex)
   Paroxetine Mii Glucuronide [extracellular space] <-> Paroxetine Mii Glucuronide [periplasm]

879. Glucuronate transport in via proton symport Paroxetine Mii Glucuronide, periplasmatic (PRX_MII_GLCt2pp)
   H+ [periplasm] + Paroxetine Mii Glucuronide [periplasm] -> H+ [cytosol] + Paroxetine Mii Glucuronide [cytosol]

880. beta-glucuronidase reaction product export Paroxetine Mii, periplasmatic (PRX_MIItepp)
   Paroxetine Mii [cytosol] -> Paroxetine Mii [periplasm]

881. Paroxetine Mii diffusion extracellular to periplasm (PRX_MIItex)
   Paroxetine Mii [extracellular space] <-> Paroxetine Mii [periplasm]

882. Paroxetine Mi Glucuronide diffusion extracellular to periplasm (PRX_MI_GLCtex)
   Paroxetine Mi Glucuronide [extracellular space] <-> Paroxetine Mi Glucuronide [periplasm]

883. Glucuronate transport in via proton symport Paroxetine Mi Glucuronide, periplasmatic (PRX_MI_GLCt2pp)
   H+ [periplasm] + Paroxetine Mi Glucuronide [periplasm] -> H+ [cytosol] + Paroxetine Mi Glucuronide [cytosol]

884. beta-glucuronidase reaction product export Paroxetine Mi, periplasmatic (PRX_MItepp)
   Paroxetine Mi [cytosol] -> Paroxetine Mi [periplasm]

885. Paroxetine Mi diffusion extracellular to periplasm (PRX_MItex)
   Paroxetine Mi [extracellular space] <-> Paroxetine Mi [periplasm]

886. pitavastatin-glucuronide diffusion extracellular to periplasm (PTVSTGLUCtex)
   pitavastatin-glucuronide [extracellular space] <-> pitavastatin-glucuronide [periplasm]

887. Glucuronate transport in via proton symport pitavastatin-glucuronide, periplasmatic (PTVSTGLUCt2pp)
   H+ [periplasm] + pitavastatin-glucuronide [periplasm] -> H+ [cytosol] + pitavastatin-glucuronide [cytosol]

888. beta-glucuronidase reaction product export pitavastatin, periplasmatic (PTVSTtepp)
   pitavastatin [cytosol] -> pitavastatin [periplasm]

889. pitavastatin diffusion extracellular to periplasm (PTVSTtex)
   pitavastatin [extracellular space] <-> pitavastatin [periplasm]

890. pravastatin glucuronide diffusion extracellular to periplasm (PVSGLUCtex)
   pravastatin glucuronide [extracellular space] <-> pravastatin glucuronide [periplasm]

891. Glucuronate transport in via proton symport pravastatin glucuronide, periplasmatic (PVSGLUCt2pp)
   H+ [periplasm] + pravastatin glucuronide [periplasm] -> H+ [cytosol] + pravastatin glucuronide [cytosol]

892. beta-glucuronidase reaction product export pravastatin, periplasmatic (PVStepp)
   pravastatin [cytosol] -> pravastatin [periplasm]

893. pravastatin diffusion extracellular to periplasm (PVStex)
   pravastatin [extracellular space] <-> pravastatin [periplasm]

894. Pyridoxamine diffusion extracellular to periplasm (PYDAMtex)
   Pyridoxamine [extracellular space] <-> Pyridoxamine [periplasm]

895. Pyridoxamine transport via ECF transporter, periplasmatic (PYDAMabcpp)
   ATP [cytosol] + H2O [cytosol] + Pyridoxamine [periplasm] -> ADP [cytosol] + H+ [cytosol] + phosphate [cytosol] + Pyridoxamine [cytosol]

896. Pyridoxine diffusion extracellular to periplasm (PYDXNtex)
   Pyridoxine [extracellular space] <-> Pyridoxine [periplasm]

897. Pyridoxine transport via ECF transporter, periplasmatic (PYDXNabcpp)
   ATP [cytosol] + H2O [cytosol] + Pyridoxine [periplasm] -> ADP [cytosol] + H+ [cytosol] + phosphate [cytosol] + Pyridoxine [cytosol]

898. Pyridoxal diffusion extracellular to periplasm (PYDXtex)
   Pyridoxal [extracellular space] <-> Pyridoxal [periplasm]

899. Pyridoxal transport via ECF transporter, periplasmatic (PYDXabcpp)
   ATP [cytosol] + H2O [cytosol] + Pyridoxal [periplasm] -> ADP [cytosol] + H+ [cytosol] + phosphate [cytosol] + Pyridoxal [cytosol]

900. Lactam N-Glucuronide Of R406 diffusion extracellular to periplasm (R406_GLCtex)
   Lactam N-Glucuronide Of R406 [extracellular space] <-> Lactam N-Glucuronide Of R406 [periplasm]

901. Glucuronate transport in via proton symport Lactam N-Glucuronide Of R406, periplasmatic (R406_GLCt2pp)
   H+ [periplasm] + Lactam N-Glucuronide Of R406 [periplasm] -> H+ [cytosol] + Lactam N-Glucuronide Of R406 [cytosol]

902. beta-glucuronidase reaction product export R406, periplasmatic (R406tepp)
   R406 [cytosol] -> R406 [periplasm]

903. R406 diffusion extracellular to periplasm (R406tex)
   R406 [extracellular space] <-> R406 [periplasm]

904. Glucuronide R529 diffusion extracellular to periplasm (R529_GLCtex)
   Glucuronide R529 [extracellular space] <-> Glucuronide R529 [periplasm]

905. Glucuronate transport in via proton symport Glucuronide R529, periplasmatic (R529_GLCt2pp)
   H+ [periplasm] + Glucuronide R529 [periplasm] -> H+ [cytosol] + Glucuronide R529 [cytosol]

906. beta-glucuronidase reaction product export R529, periplasmatic (R529tepp)
   R529 [cytosol] -> R529 [periplasm]

907. R529 diffusion extracellular to periplasm (R529tex)
   R529 [extracellular space] <-> R529 [periplasm]

908. R788 (Fostamatinib) diffusion extracellular to periplasm (R788tex)
   R788 (Fostamatinib) [extracellular space] <-> R788 (Fostamatinib) [periplasm]

909. regorafenib-N-?î?Ö-glucuronide diffusion extracellular to periplasm (REGFNB_GLCtex)
   regorafenib-N-ß-glucuronide [extracellular space] <-> regorafenib-N-ß-glucuronide [periplasm]

910. Glucuronate transport in via proton symport regorafenib-glucuronide, periplasmatic (REGFNB_GLCt2pp)
   H+ [periplasm] + regorafenib-N-ß-glucuronide [periplasm] -> H+ [cytosol] + regorafenib-N-ß-glucuronide [cytosol]

911. beta-glucuronidase reaction product export regorafenib, periplasmatic (REGFNBtepp)
   Regorafenib [cytosol] -> Regorafenib [periplasm]

912. Regorafenib diffusion extracellular to periplasm (REGFNBtex)
   Regorafenib [extracellular space] <-> Regorafenib [periplasm]

913. Repaglinide Acyl-Beta-D-Glucuronide diffusion extracellular to periplasm (REP_GLCtex)
   Repaglinide Acyl-Beta-D-Glucuronide [extracellular space] <-> Repaglinide Acyl-Beta-D-Glucuronide [periplasm]

914. Glucuronate transport in via proton symport Repaglinide Acyl-Beta-D-Glucuronide, periplasmatic (REP_GLCt2pp)
   H+ [periplasm] + Repaglinide Acyl-Beta-D-Glucuronide [periplasm] -> H+ [cytosol] + Repaglinide Acyl-Beta-D-Glucuronide [cytosol]

915. beta-glucuronidase reaction product export Repaglinide, periplasmatic (REPtepp)
   Repaglinide [cytosol] -> Repaglinide [periplasm]

916. Repaglinide diffusion extracellular to periplasm (REPtex)
   Repaglinide [extracellular space] <-> Repaglinide [periplasm]

917. Riboflavin diffusion extracellular to periplasm (RIBFLVtex)
   Riboflavin [extracellular space] <-> Riboflavin [periplasm]

918. riboflavin transport in via proton symport reversible, periplasmatic (RIBFLVt2rpp)
   H+ [periplasm] + Riboflavin [periplasm] <-> H+ [cytosol] + Riboflavin [cytosol]

919. D-ribose diffusion extracellular to periplasm (RIB_Dtex)
   D-ribose [extracellular space] <-> D-ribose [periplasm]

920. D-ribose transport via ABC system, periplasmatic (RIBabcpp), EC 3.6.3.17
   ATP [cytosol] + H2O [cytosol] + D-ribose [periplasm] -> ADP [cytosol] + H+ [cytosol] + phosphate [cytosol] + D-ribose [cytosol]

921. D-ribose transport out via ABC system, periplasmatic (RIBABCtepp)
   ATP [cytosol] + H2O [cytosol] + D-ribose [cytosol] -> ADP [cytosol] + H+ [cytosol] + phosphate [cytosol] + D-ribose [periplasm]

922. SKF 104557 Carbamyl Glucuronide diffusion extracellular to periplasm (RPN_104557_CB_GLCtex)
   SKF 104557 Carbamyl Glucuronide [extracellular space] <-> SKF 104557 Carbamyl Glucuronide [periplasm]

923. Glucuronate transport in via proton symport SKF 104557 Carbamyl Glucuronide, periplasmatic (RPN_104557_CB_GLCt2pp)
   H+ [periplasm] + SKF 104557 Carbamyl Glucuronide [periplasm] -> H+ [cytosol] + SKF 104557 Carbamyl Glucuronide [cytosol]

924. beta-glucuronidase reaction product export SKF 104557  (N-Despropyl Ropinirole), periplasmatic (RPN_104557tepp)
   SKF 104557 (N-Despropyl Ropinirole) [cytosol] -> SKF 104557 (N-Despropyl Ropinirole) [periplasm]

925. SKF 104557  (N-Despropyl Ropinirole) diffusion extracellular to periplasm (RPN_104557tex)
   SKF 104557 (N-Despropyl Ropinirole) [extracellular space] <-> SKF 104557 (N-Despropyl Ropinirole) [periplasm]

926. SKF 96990 Glucuronide diffusion extracellular to periplasm (RPN_96990_GLCtex)
   SKF 96990 Glucuronide [extracellular space] <-> SKF 96990 Glucuronide [periplasm]

927. Glucuronate transport in via proton symport SKF 96990 Glucuronide, periplasmatic (RPN_96990_GLCt2pp)
   H+ [periplasm] + SKF 96990 Glucuronide [periplasm] -> H+ [cytosol] + SKF 96990 Glucuronide [cytosol]

928. beta-glucuronidase reaction product export SKF 96990, periplasmatic (RPN_96990tepp)
   SKF 96990 [cytosol] -> SKF 96990 [periplasm]

929. SKF 96990 diffusion extracellular to periplasm (RPN_96990tex)
   SKF 96990 [extracellular space] <-> SKF 96990 [periplasm]

930. SKF 89124 Glucuronide diffusion extracellular to periplasm (RPN_OH_GLCtex)
   SKF 89124 Glucuronide [extracellular space] <-> SKF 89124 Glucuronide [periplasm]

931. Glucuronate transport in via proton symport SKF 89124 Glucuronide, periplasmatic (RPN_OH_GLCt2pp)
   H+ [periplasm] + SKF 89124 Glucuronide [periplasm] -> H+ [cytosol] + SKF 89124 Glucuronide [cytosol]

932. beta-glucuronidase reaction product export Hydroxy Ropinirole, periplasmatic (RPN_OHtepp)
   Hydroxy Ropinirole [cytosol] -> Hydroxy Ropinirole [periplasm]

933. Hydroxy Ropinirole diffusion extracellular to periplasm (RPN_OHtex)
   Hydroxy Ropinirole [extracellular space] <-> Hydroxy Ropinirole [periplasm]

934. rosuvastatin-glucuronide diffusion extracellular to periplasm (RSVGLUCtex)
   rosuvastatin-glucuronide [extracellular space] <-> rosuvastatin-glucuronide [periplasm]

935. Glucuronate transport in via proton symport rosuvastatin-glucuronide, periplasmatic (RSVGLUCt2pp)
   H+ [periplasm] + rosuvastatin-glucuronide [periplasm] -> H+ [cytosol] + rosuvastatin-glucuronide [cytosol]

936. beta-glucuronidase reaction product export rosuvastatin, periplasmatic (RSVtepp)
   rosuvastatin [cytosol] -> rosuvastatin [periplasm]

937. rosuvastatin diffusion extracellular to periplasm (RSVtex)
   rosuvastatin [extracellular space] <-> rosuvastatin [periplasm]

938. R-6-Hydroxywarfarin Glucuronate diffusion extracellular to periplasm (R_6OH_WARF_GLCtex)
   R-6-Hydroxywarfarin Glucuronate [extracellular space] <-> R-6-Hydroxywarfarin Glucuronate [periplasm]

939. Glucuronate transport in via proton symport R-6-Hydroxywarfarin Glucuronate, periplasmatic (R_6OH_WARF_GLCt2pp)
   R-6-Hydroxywarfarin Glucuronate [periplasm] + H+ [periplasm] -> R-6-Hydroxywarfarin Glucuronate [cytosol] + H+ [cytosol]

940. beta-glucuronidase reaction product export R-6-Hydroxywarfarin, periplasmatic (R_6OH_WARFtepp)
   R-6-Hydroxywarfarin [cytosol] -> R-6-Hydroxywarfarin [periplasm]

941. R-6-Hydroxywarfarin diffusion extracellular to periplasm (R_6OH_WARFtex)
   R-6-Hydroxywarfarin [extracellular space] <-> R-6-Hydroxywarfarin [periplasm]

942. R-7-Hydroxy Warfarin Glucuronate diffusion extracellular to periplasm (R_7OH_WARF_GLCtex)
   R-7-Hydroxy Warfarin Glucuronate [extracellular space] <-> R-7-Hydroxy Warfarin Glucuronate [periplasm]

943. Glucuronate transport in via proton symport R-7-Hydroxy Warfarin Glucuronate, periplasmatic (R_7OH_WARF_GLCt2pp)
   R-7-Hydroxy Warfarin Glucuronate [periplasm] + H+ [periplasm] -> R-7-Hydroxy Warfarin Glucuronate [cytosol] + H+ [cytosol]

944. beta-glucuronidase reaction product export R-7-Hydroxywarfarin, periplasmatic (R_7OH_WARFtepp)
   R-7-Hydroxywarfarin [cytosol] -> R-7-Hydroxywarfarin [periplasm]

945. R-7-Hydroxywarfarin diffusion extracellular to periplasm (R_7OH_WARFtex)
   R-7-Hydroxywarfarin [extracellular space] <-> R-7-Hydroxywarfarin [periplasm]

946. R-8-Hydroxywarfarin Glucuronate diffusion extracellular to periplasm (R_8OH_WARF_GLCtex)
   R-8-Hydroxywarfarin Glucuronate [extracellular space] <-> R-8-Hydroxywarfarin Glucuronate [periplasm]

947. Glucuronate transport in via proton symport R-8-Hydroxywarfarin Glucuronate, periplasmatic (R_8OH_WARF_GLCt2pp)
   R-8-Hydroxywarfarin Glucuronate [periplasm] + H+ [periplasm] -> R-8-Hydroxywarfarin Glucuronate [cytosol] + H+ [cytosol]

948. beta-glucuronidase reaction product export R-8-Hydroxywarfarin, periplasmatic (R_8OH_WARFtepp)
   R-8-Hydroxywarfarin [cytosol] -> R-8-Hydroxywarfarin [periplasm]

949. R-8-Hydroxywarfarin diffusion extracellular to periplasm (R_8OH_WARFtex)
   R-8-Hydroxywarfarin [extracellular space] <-> R-8-Hydroxywarfarin [periplasm]

950. Salicin diffusion extracellular to periplasm (SALCNtex)
   Salicin [extracellular space] <-> Salicin [periplasm]

951. salicin transport via PEP:Pyr PTS, periplasmatic (SALCptspp)
   Phosphoenolpyruvate [cytosol] + Salicin [periplasm] -> Pyruvate [cytosol] + Salicin 6-phosphate [cytosol]

952. D-glucitol diffusion extracellular to periplasm (SBT_Dtex)
   D-glucitol [extracellular space] <-> D-glucitol [periplasm]

953. D sorbitol transport via PEPPyr PTS, periplasmatic (SBTptspp)
   Phosphoenolpyruvate [cytosol] + D-glucitol [periplasm] -> Pyruvate [cytosol] + D-Sorbitol 6-phosphate [cytosol]

954. beta-glucuronidase reaction product export Sb-611855 (Intermediate Of M3), periplasmatic (SB_611855tepp)
   Sb-611855 (Intermediate Of M3) [cytosol] -> Sb-611855 (Intermediate Of M3) [periplasm]

955. Sb-611855 (Intermediate Of M3) diffusion extracellular to periplasm (SB_611855tex)
   Sb-611855 (Intermediate Of M3) [extracellular space] <-> Sb-611855 (Intermediate Of M3) [periplasm]

956. beta-glucuronidase reaction product export Sb_Y (Intermediate Of M4), periplasmatic (SB_Ytepp)
   Sb_Y (Intermediate Of M4) [cytosol] -> Sb_Y (Intermediate Of M4) [periplasm]

957. Sb_Y (Intermediate Of M4) diffusion extracellular to periplasm (SB_Ytex)
   Sb_Y (Intermediate Of M4) [extracellular space] <-> Sb_Y (Intermediate Of M4) [periplasm]

958. SCH 488128 diffusion extracellular to periplasm (SCH_488128tex)
   SCH 488128 [extracellular space] <-> SCH 488128 [periplasm]

959. Glucuronate transport in via proton symport SCH 488128, periplasmatic (SCH_488128t2pp)
   H+ [periplasm] + SCH 488128 [periplasm] -> H+ [cytosol] + SCH 488128 [cytosol]

960. SCH 57871 Glucuronide diffusion extracellular to periplasm (SCH_57871_GLCtex)
   SCH 57871 Glucuronide [extracellular space] <-> SCH 57871 Glucuronide [periplasm]